Alanine and aspartate metabolism in Kingella oralis ATCC 51147
Subsystem of AGORA 1.03 Kingella oralis ATCC 51147, a genome-scale metabolic model of Kingella oralis ATCC 51147. It holds 8 reactions and 8 genes.

1. Alanine Racemase, EC 5.1.1.1
   L-alanine <-> D-alanine  (cytosol)
   Genes: 629741.3.peg.2798

2. D-alanine--D-alanine ligase (EC 6.3.2.4)
   2 D-alanine + ATP -> ADP + D-Alanyl-D-alanine + proton + hydrogenphosphate  (cytosol)
   Genes: unknown gene

3. N-Acetyl-L-Aspartate Amidohydrolase, EC 3.5.1.14, 3.5.1.15
   N-acetyl-L-aspartate(2-) + Water -> acetate + L-aspartate(1-)  (cytosol)
   Genes: g.2656.peg.604

4. argininosuccinate synthase, reversible
   L-aspartate(1-) + ATP + L-citrulline <-> AMP + N(omega)-(L-Arginino)succinate + proton + Diphosphate  (cytosol)
   Genes: 629741.3.peg.1495

5. Argininosuccinate Lyase, EC 4.3.2.1
   N(omega)-(L-Arginino)succinate <-> L-argininium(1+) + Fumarate  (cytosol)
   Genes: 629741.3.peg.1749 or 629741.3.peg.1750

6. L-aspartase, EC 4.3.1.1
   L-aspartate(1-) -> Fumarate + Ammonium  (cytosol)
   Genes: 629741.3.peg.430

7. Aspartate Transaminase, EC 2.6.1.1
   2-Oxoglutarate + L-aspartate(1-) <-> L-glutamate(1-) + Oxaloacetate  (cytosol)
   Genes: 629741.3.peg.371

8. L-Asparagine Amidohydrolase / Cyanoamino Acid Metabolism / Nitrogen Metabolism Ec:3.5.1.1 Ec:3.5.1.38
   L-asparagine + Water -> L-aspartate(1-) + Ammonium  (cytosol)
   Genes: 629741.3.peg.1733